Model Exported from COBRA Toolbox (emilpaulitz/PCM), a genome-scale metabolic model of an organism or community that the file does not name: subsystems with one or two reactions (part 2 of 2)

MetaCyc:glycerol-3-phosphate shuttle
- Nicotinamide adenine dinucleotide - reduced + H+, proton + glycerone phosphate + 0.447201 prot_standard => sn-Glycerol 3-phosphate + Nicotinamide adenine dinucleotide in the chloroplast. sn-Glycerol-3-phosphate:NAD+ 2-oxidoreductase (EC 1.1.1.8), no gene assigned.

MetaCyc:glycerol degradation I
- Adenosine 5-triphosphate + Glycerol + 0.447201 prot_standard => Adenosine 5-diphosphate + H+, proton + sn-Glycerol 3-phosphate in the chloroplast. ATP:glycerol 3-phosphotransferase (EC 2.7.1.30), no gene assigned. Evidence and GPR from Uniprot or BRENDA
- Adenosine 5-diphosphate + H+, proton + sn-Glycerol 3-phosphate + 0.447201 prot_standard => Adenosine 5-triphosphate + Glycerol in the chloroplast. ATP:glycerol 3-phosphotransferase (reversible) (EC 2.7.1.30), no gene assigned. Evidence and GPR from Uniprot or BRENDA

MetaCyc:GDP-L-fucose biosynthesis I (from GDP-D-mannose)
- GDP-mannose + 1.28653 prot_Q9SNY3 => H2O, water + GDP-4-dehydro-6-deoxy-D-mannose in the chloroplast. GDP-alpha-D-mannose 4,6-hydro-lyase (GDP-4-dehydro-alpha-D-rhamnose-forming); (EC 4.2.1.47), encoded by At5g66280. Evidence and GPR from Uniprot or BRENDA

MetaCyc:L-cysteine biosynthesis I
- O-Acetyl-L-serine + Hydrosulfide + 0.0413889 prot_G00444 => Acetate + Cysteine in the chloroplast. O3-acetyl-L-serine:hydrogen-sulfide 2-amino-2-carboxyethyltransferase; (EC 2.5.1.47), encoded by ATN13_2G42840.

MetaCyc:gamma-glutamyl cycle
- H2O, water + Cys-Gly + 0.143914 prot_Q8RX72 => Glycine + Cysteine in the chloroplast. L-cysteinylglycine dipeptidase (EC 3.4.11.1, 3.4.11.2, 3.4.11.23, 3.4.13.-), encoded by At4g30910. Imported from aragem model, gpr from Uniprot
- H2O, water + Cys-Gly + 0.143954 prot_Q944P7 => Glycine + Cysteine in the chloroplast. L-cysteinylglycine dipeptidase (EC 3.4.11.1, 3.4.11.2, 3.4.11.23, 3.4.13.-), encoded by At4g30920. Imported from aragem model, gpr from Uniprot

MetaCyc:glutathione degradation
- H2O, water + Cys-Gly + 0.143914 prot_Q8RX72 => Glycine + Cysteine in the chloroplast. L-cysteinylglycine dipeptidase (EC 3.4.11.1, 3.4.11.2, 3.4.11.23, 3.4.13.-), encoded by At4g30910. Imported from aragem model, gpr from Uniprot
- H2O, water + Cys-Gly + 0.143954 prot_Q944P7 => Glycine + Cysteine in the chloroplast. L-cysteinylglycine dipeptidase (EC 3.4.11.1, 3.4.11.2, 3.4.11.23, 3.4.13.-), encoded by At4g30920. Imported from aragem model, gpr from Uniprot

MetaCyc:pyrimidine nucleobases salvage I
- Diphosphate, Pyrophosphate + Uridine 5-phosphate + 1.46607 prot_Q9M336 => 5-Phosphoribosyl 1-pyrophosphate + Uracil in the chloroplast. UMP:diphosphate phospho-alpha-D-ribosyltransferase (EC 2.4.2.9), encoded by At3g53900.
- 5-Phosphoribosyl 1-pyrophosphate + Uracil + 1.46607 prot_Q9M336 => Diphosphate, Pyrophosphate + Uridine 5-phosphate in the chloroplast. UMP:diphosphate phospho-alpha-D-ribosyltransferase (reversible) (EC 2.4.2.9), encoded by At3g53900.

MetaCyc:L-leucine degradation I
- alpha-Ketoglutarate, 2-Oxoglutarate + L-Leucine + 0.0860859 prot_G00907 => Glutamate + 4-Methyl-2-oxopentanoate in the chloroplast. L-Leucine:2-oxoglutarate aminotransferase (EC 2.6.1.42), encoded by ATN13_3G45390.
- Glutamate + 4-Methyl-2-oxopentanoate + 0.148806 prot_G00907 => alpha-Ketoglutarate, 2-Oxoglutarate + L-Leucine in the chloroplast. L-Leucine:2-oxoglutarate aminotransferase (reversible) (EC 2.6.1.42), encoded by ATN13_3G45390.

MetaCyc:adenosine deoxyribonucleotides de novo biosynthesis I
- Adenosine 5-triphosphate + dADP + 0.00284732 prot_G01474 => Adenosine 5-diphosphate + dATP in the chloroplast. ATP:dADP phosphotransferase (EC 2.7.4.6), encoded by ATN13_5G62130.

MetaCyc:photosynthesis light reactions I (plastocyanin)
- Nicotinamide adenine dinucleotide phosphate + H+, proton + 2 Reduced ferredoxin + 0.0159694 prot_G00362 + 0.0156477 prot_G01540 => Nicotinamide adenine dinucleotide phosphate - reduced + 2 Oxidized ferredoxin in the chloroplast. Ferredoxin:NADP+ oxidoreductase (EC 1.18.1.2), encoded by ATN13_1G28600 and ATN13_5G65120.
- Nicotinamide adenine dinucleotide phosphate - reduced + 2 Oxidized ferredoxin + 0.127756 prot_G00362 + 0.125181 prot_G01540 => Nicotinamide adenine dinucleotide phosphate + H+, proton + 2 Reduced ferredoxin in the chloroplast. Ferredoxin:NADP+ oxidoreductase (reversible) (EC 1.18.1.2), encoded by ATN13_1G28600 and ATN13_5G65120.

MetaCyc:L-valine degradation I
- alpha-Ketoglutarate, 2-Oxoglutarate + L-Valine + 0.0846861 prot_G00907 => Glutamate + 3-Methyl-2-oxobutanoate in the chloroplast. L-Valine:2-oxoglutarate aminotransferase (EC 2.6.1.42), encoded by ATN13_3G45390.
- Glutamate + 3-Methyl-2-oxobutanoate + 0.0598643 prot_G00907 => alpha-Ketoglutarate, 2-Oxoglutarate + L-Valine in the chloroplast. L-Valine:2-oxoglutarate aminotransferase (reversible) (EC 2.6.1.42), encoded by ATN13_3G45390.

MetaCyc:guanosine nucleotides degradation I
- H2O, water + GMP + 0.447201 prot_standard => Orthophosphate + 2 H+, proton + Guanosine in the chloroplast. guanosine 5'-monophosphate phosphohydrolase (EC 3.1.3.5), no gene assigned. Evidence and GPR from Uniprot or BRENDA

MetaCyc:guanosine nucleotides degradation II
- H2O, water + GMP + 0.447201 prot_standard => Orthophosphate + 2 H+, proton + Guanosine in the chloroplast. guanosine 5'-monophosphate phosphohydrolase (EC 3.1.3.5), no gene assigned. Evidence and GPR from Uniprot or BRENDA

MetaCyc:guanine and guanosine salvage III
- Adenosine 5-triphosphate + H+, proton + Guanosine + 0.447201 prot_standard => Adenosine 5-diphosphate + GMP in the chloroplast. ATP:guanosine 5'-phosphotransferase (EC 2.7.1.73), no gene assigned. Evidence and GPR from Uniprot or BRENDA

Fatty acid metabolism
- [FA0705] CoA 3:1;O2 [Malonyl-Coenzyme A] + holo-[acyl-carrier-protein] + 0.00561551 prot_G00596 => Malonyl-acyl-carrier-protein + Coenzyme A in the chloroplast. malonyl-CoA:[acyl-carrier-protein] S-malonyltransferase (EC 2.3.1.39, 2.3.1.85, 2.3.1.86, 2.3.1.-), encoded by ATN13_2G29320.
- Malonyl-acyl-carrier-protein + Coenzyme A + 0.00561551 prot_G00596 => [FA0705] CoA 3:1;O2 [Malonyl-Coenzyme A] + holo-[acyl-carrier-protein] in the chloroplast. malonyl-CoA:[acyl-carrier-protein] S-malonyltransferase (reversible) (EC 2.3.1.39, 2.3.1.85, 2.3.1.86, 2.3.1.-), encoded by ATN13_2G29320.

MetaCyc:pyrimidine ribonucleosides salvage II
- H2O, water + H+, proton + Cytidine + 0.447201 prot_standard => Uridine + Ammonia in the chloroplast. cytidine aminohydrolase (EC 3.5.4.5), no gene assigned. Evidence and GPR from Uniprot or BRENDA

MetaCyc:monoterpene biosynthesis
- Geranyl_diphosphate + 0.447201 prot_standard => Diphosphate, Pyrophosphate + (S)-Limonene in the chloroplast. geranyl-diphosphate diphosphate-lyase [cyclizing; (4S)-limonene-forming] (EC 4.2.3.16), no gene assigned. Imported from aragem model, gpr from Uniprot

Monoterpenoid biosynthesis
- Geranyl_diphosphate + 0.447201 prot_standard => Diphosphate, Pyrophosphate + (S)-Limonene in the chloroplast. geranyl-diphosphate diphosphate-lyase [cyclizing; (4S)-limonene-forming] (EC 4.2.3.16), no gene assigned. Imported from aragem model, gpr from Uniprot
- H2O, water + Geranyl_diphosphate + 2.74813e+06 prot_Q84UV0 => Diphosphate, Pyrophosphate + (+)-Linalool in the chloroplast. geranyl-diphosphate diphosphate-lyase [(3S)-linalool-forming] (EC 4.2.3.25), encoded by At1g61680. Evidence and GPR from Uniprot or BRENDA

MetaCyc:ent-kaurene biosynthesis I
- 3 H+, proton + Geranylgeranyl_diphosphate + 28.708 prot_Q38802 => ent-Copalyl diphosphate in the chloroplast. ent-copalyl-diphosphate lyase (EC 5.5.1.13), encoded by At4g02780. Imported from aragem model, gpr from Uniprot
- ent-Copalyl diphosphate + 1140.23 prot_Q9SAK2 => Diphosphate, Pyrophosphate + 3 H+, proton + ent-Kaurene in the chloroplast. ent-copalyl-diphosphate diphosphate-lyase (EC 4.2.3.19), encoded by At1g79460. Imported from aragem model, gpr from Uniprot

MetaCyc:pyrimidine deoxyribonucleosides salvage
- H2O, water + H+, proton + Deoxycytidine + 0.447201 prot_standard => Deoxyuridine + Ammonia in the chloroplast. deoxycytidine aminohydrolase (EC 3.5.4.5), no gene assigned. Evidence and GPR from Uniprot or BRENDA
- Adenosine 5-triphosphate + H+, proton + Deoxyuridine + 0.447201 prot_standard => Adenosine 5-diphosphate + dUMP in the chloroplast. ATP:deoxyuridine 5'-phosphotransferase (EC 2.7.1.145, 2.7.1.21), no gene assigned. Imported from aragem model, gpr from Uniprot

MetaCyc:pyrimidine deoxyribonucleotides dephosphorylation
- H2O, water + H+, proton + dUTP + 0.447201 prot_standard => Diphosphate, Pyrophosphate + dUMP in the chloroplast. dUTP nucleotidohydrolase (EC 3.6.1.23), no gene assigned. Evidence and GPR from Uniprot or BRENDA

MetaCyc:L-isoleucine degradation I
- alpha-Ketoglutarate, 2-Oxoglutarate + H+, proton + L-Isoleucine + 0.0598643 prot_G00907 => Glutamate + (S)-3-Methyl-2-oxopentanoic acid in the chloroplast. L-Isoleucine:2-oxoglutarate aminotransferase (EC 2.6.1.42), encoded by ATN13_3G45390.
- Glutamate + (S)-3-Methyl-2-oxopentanoic acid + 0.0598643 prot_G00907 => alpha-Ketoglutarate, 2-Oxoglutarate + H+, proton + L-Isoleucine in the chloroplast. L-Isoleucine:2-oxoglutarate aminotransferase (reversible) (EC 2.6.1.42), encoded by ATN13_3G45390.

MetaCyc:plastoquinol-9 biosynthesis I
- O2, oxygen + 3-(4-Hydroxyphenyl)pyruvate + 7.53333 prot_P93836 => Homogentisate + CO2, carbon dioxide in the chloroplast. 4-hydroxyphenylpyruvate:oxygen oxidoreductase (hydroxylating,decarboxylating); 1.13.11.27, encoded by At1g06570.

MetaCyc:methylglyoxal degradation I
- (R)-S-Lactoylglutathione + 0.153322 prot_Q8W593 => Glutathione + H+, proton + Methylglyoxal in the chloroplast. (R)-S-Lactoylglutathione methylglyoxal-lyase (isomerizing) (EC 4.4.1.5), encoded by At1g67280.
- Glutathione + H+, proton + Methylglyoxal + 0.00597787 prot_Q8W593 => (R)-S-Lactoylglutathione in the chloroplast. (R)-S-Lactoylglutathione methylglyoxal-lyase (isomerizing) (reversible) (EC 4.4.1.5), encoded by At1g67280.

MetaCyc:methylglyoxal degradation VIII
- (R)-S-Lactoylglutathione + 0.153322 prot_Q8W593 => Glutathione + H+, proton + Methylglyoxal in the chloroplast. (R)-S-Lactoylglutathione methylglyoxal-lyase (isomerizing) (EC 4.4.1.5), encoded by At1g67280.
- Glutathione + H+, proton + Methylglyoxal + 0.00597787 prot_Q8W593 => (R)-S-Lactoylglutathione in the chloroplast. (R)-S-Lactoylglutathione methylglyoxal-lyase (isomerizing) (reversible) (EC 4.4.1.5), encoded by At1g67280.

MetaCyc:glycine betaine biosynthesis III (plants)
- H2O, water + Betaine aldehyde + Nicotinamide adenine dinucleotide + 4.5 prot_Q9S795 => Nicotinamide adenine dinucleotide - reduced + 2 H+, proton + Betaine in the chloroplast. p-cumic alcohol:NAD+ oxidoreductase (EC 1.2.1.8), encoded by At1g74920. Imported from aragem model, gpr from Uniprot
- Nicotinamide adenine dinucleotide - reduced + 2 H+, proton + Betaine + 3.55765 prot_Q9S795 => H2O, water + Betaine aldehyde + Nicotinamide adenine dinucleotide in the chloroplast. p-cumic alcohol:NAD+ oxidoreductase (reversible) (EC 1.2.1.8), encoded by At1g74920. Imported from aragem model, gpr from Uniprot

MetaCyc:UDP-N-acetyl-D-glucosamine biosynthesis II
- alpha-D-Glucose 6-phosphate + 0.00466817 prot_G01160 => D-Fructose 6-phosphate in the chloroplast. alpha-D-Glucose 6-phosphate ketol-isomerase (EC 5.3.1.9), encoded by ATN13_4G31630.
- D-Fructose 6-phosphate + 0.0239154 prot_G01160 => alpha-D-Glucose 6-phosphate in the chloroplast. alpha-D-Glucose 6-phosphate ketol-isomerase (reversible) (EC 5.3.1.9), encoded by ATN13_4G31630.

MetaCyc:sucrose degradation III (sucrose invertase)
- alpha-D-Glucose 6-phosphate + 0.00466817 prot_G01160 => D-Fructose 6-phosphate in the chloroplast. alpha-D-Glucose 6-phosphate ketol-isomerase (EC 5.3.1.9), encoded by ATN13_4G31630.
- D-Fructose 6-phosphate + 0.0239154 prot_G01160 => alpha-D-Glucose 6-phosphate in the chloroplast. alpha-D-Glucose 6-phosphate ketol-isomerase (reversible) (EC 5.3.1.9), encoded by ATN13_4G31630.

Tryptophan metabolism
- [FA0705] CoA 2:0 [Acetyl coenzyme A] + Serotonin + 0.234352 prot_Q9C666 => N-Acetylserotonin + Coenzyme A in the chloroplast. acetyl-CoA:aralkylamine N-acetyltransferase (EC 2.3.1.87), encoded by At1g26220. Imported from aragem model, gpr from Uniprot
- [FA0705] CoA 2:0 [Acetyl coenzyme A] + Serotonin + 0.307261 prot_Q7X9V3 => N-Acetylserotonin + Coenzyme A in the chloroplast. acetyl-CoA:aralkylamine N-acetyltransferase (EC 2.3.1.87), encoded by At1g32070. Imported from aragem model, gpr from Uniprot

MetaCyc:gallate biosynthesis
- 3-Dehydroquinate + 0.0491855 prot_G00861 => H2O, water + 3-Dehydroshikimate in the chloroplast. 3-dehydroquinate hydro-lyase (EC 4.2.1.10), encoded by ATN13_3G15550.
- H2O, water + 3-Dehydroshikimate + 0.0491855 prot_G00861 => 3-Dehydroquinate in the chloroplast. 3-dehydroquinate hydro-lyase (reversible) (EC 4.2.1.10), encoded by ATN13_3G15550.

MetaCyc:L-proline biosynthesis I (from L-glutamate)
- L-glutamic => H2O, water + H+, proton + (S)-1-pyrroline-5-carboxylate in the chloroplast. (spontaneous), no gene assigned.
- H2O, water + H+, proton + (S)-1-pyrroline-5-carboxylate => L-glutamic in the chloroplast. (spontaneous) (reversible), no gene assigned.

MetaCyc:L-proline degradation I
- L-glutamic => H2O, water + H+, proton + (S)-1-pyrroline-5-carboxylate in the chloroplast. (spontaneous), no gene assigned.
- H2O, water + H+, proton + (S)-1-pyrroline-5-carboxylate => L-glutamic in the chloroplast. (spontaneous) (reversible), no gene assigned.

MetaCyc:hydroxymethylpyrimidine salvage
- Adenosine 5-triphosphate + H+, proton + 4-Amino-5-hydroxymethyl-2-methylpyrimidine + 344.525 prot_Q5M731 => Adenosine 5-diphosphate + 4-Amino-2-methyl-5-(phosphooxymethyl)pyrimidine in the chloroplast. ATP:4-amino-5-hydroxymethyl-2-methylpyrimidine 5-phosphotransferase (EC 2.7.1.49), encoded by At1g22940. Imported from aragem model, gpr from Uniprot
- Adenosine 5-triphosphate + 4-Amino-2-methyl-5-(phosphooxymethyl)pyrimidine + 0.447201 prot_standard => Adenosine 5-diphosphate + 2 H+, proton + 4-Amino-5-hydroxymethyl-2-methylpyrimidine diphosphate in the chloroplast. ATP:4-amino-2-methyl-5-phosphomethylpyrimidine phosphotransferase (EC 2.7.4.7), no gene assigned. Imported from aragem model, gpr from Uniprot

MetaCyc:cyanide degradation
- Cysteine + Hydrogen cyanide + 0.447201 prot_standard => H+, proton + 3-Cyano-L-alanine + Hydrosulfide in the chloroplast. L-cysteine hydrogen-sulfide-lyase (adding HCN) (EC 4.4.1.9), no gene assigned. Evidence and GPR from Uniprot or BRENDA
- H+, proton + 3-Cyano-L-alanine + Hydrosulfide + 0.447201 prot_standard => Cysteine + Hydrogen cyanide in the chloroplast. L-cysteine hydrogen-sulfide-lyase (adding HCN) (reversible) (EC 4.4.1.9), no gene assigned. Evidence and GPR from Uniprot or BRENDA

MetaCyc:seleno-amino acid biosynthesis (plants)
- O-Acetyl-L-serine + Hydrogen selenide + 0.0413889 prot_G00444 => Acetate + H+, proton + L-Selenocysteine in the chloroplast. O3-Acetyl-L-serine acetate-lyase (adding hydrogen sulfide) (EC 2.5.1.47), encoded by ATN13_2G42840.
- H2O, water + L-Selenocystathionine + 0.101879 prot_P53780 => Pyruvate + Selenohomocysteine + Ammonia in the chloroplast. selenocystathionine L-homocysteine-lyase (deaminating) (EC 4.4.1.13), encoded by At3g57050.

MetaCyc:phytochromobilin biosynthesis
- 3 O2, oxygen + Heme + 8 H+, proton + 6 Reduced ferredoxin + 0.447201 prot_standard => 3 H2O, water + 6 Oxidized ferredoxin + CO + Biliverdin + Fe2+ in the chloroplast. protoheme,reduced ferredoxin:oxygen oxidoreductase (alpha-methene-oxidizing, hydroxylating) (EC 1.14.15.20), no gene assigned. Imported from aragem model, gpr from Uniprot
- 4 H+, proton + 2 Reduced ferredoxin + Biliverdin + 0.639659 prot_Q9SR43 => 2 Oxidized ferredoxin + (3Z)-Phytochromobilin in the chloroplast. (3Z)-phytochromobilin:ferredoxin oxidoreductase (EC 1.3.7.4), encoded by At3g09150. Evidence and GPR from Uniprot or BRENDA

MetaCyc:beta-carotene biosynthesis
- Lycopene + 0.447201 prot_standard => gamma-carotene in the chloroplast. carotenoid beta-end group lyase (decyclizing) (EC 5.5.1.19), no gene assigned.
- gamma-carotene + 0.447201 prot_standard => beta-Carotene in the chloroplast. carotenoid beta-end group lyase (decyclizing) (EC 5.5.1.19), no gene assigned.

MetaCyc:violaxanthin, antheraxanthin and zeaxanthin interconversion
- O2, oxygen + 2 H+, proton + 2 Reduced ferredoxin + Zeaxanthin + 1.8113 prot_G01551 => H2O, water + 2 Oxidized ferredoxin + Antheraxanthin in the chloroplast. zeaxanthin,NADH:oxygen oxidoreductase (EC 1.14.15.21), encoded by ATN13_5G65980.
- O2, oxygen + 2 H+, proton + 2 Reduced ferredoxin + Antheraxanthin + 1.53414 prot_G01551 => H2O, water + 2 Oxidized ferredoxin + Violaxanthin in the chloroplast. zeaxanthin,NADH:oxygen oxidoreductase (EC 1.14.15.21), encoded by ATN13_5G65980.

MetaCyc:abscisic acid biosynthesis
- O2, oxygen + 9'-cis-Neoxanthin + 0.677091 prot_G00866 => Xanthoxin + C25-Allenic-apo-aldehyde in the chloroplast. 9'-cis-Neoxanthin:9-cis-epoxycarotenoid dioxygenase (EC 1.13.11.51), encoded by ATN13_3G23570.
- Xanthoxin + C25-Allenic-apo-aldehyde + 0.447589 prot_G00866 => O2, oxygen + 9'-cis-Neoxanthin in the chloroplast. 9'-cis-Neoxanthin:9-cis-epoxycarotenoid dioxygenase (reversible) (EC 1.13.11.51), encoded by ATN13_3G23570.

MetaCyc:alpha-carotene biosynthesis
- Lycopene + 2.96465 prot_G01455 => delta-Carotene in the chloroplast. carotenoid psi-end group lyase (decyclizing); 5.5.1.18, encoded by ATN13_5G55950.
- delta-Carotene + 0.447201 prot_standard => alpha-Carotene in the chloroplast. carotenoid beta-end group lyase (decyclizing); 5.5.1.19, no gene assigned.

MetaCyc:lutein biosynthesis
- delta-Carotene + 0.447201 prot_standard => alpha-Carotene in the chloroplast. carotenoid beta-end group lyase (decyclizing); 5.5.1.19, no gene assigned.

MetaCyc:1D-myo-inositol hexakisphosphate biosynthesis III (Spirodela polyrrhiza)
- Adenosine 5-triphosphate + H+, proton + myo-Inositol + 0.447201 prot_standard => Adenosine 5-diphosphate + 1D-myo-Inositol 3-phosphate in the chloroplast. ATP:1D-myo-inositol 3-phosphotransferase; (EC 2.7.1.64), no gene assigned. Evidence and GPR from Uniprot or BRENDA
- D-Glucose 6-phosphate + 0.447201 prot_standard => 1D-myo-Inositol 3-phosphate in the chloroplast. 1D-myo-inositol-3-phosphate lyase (isomerizing) (EC 5.5.1.4), no gene assigned.

Carotenoid biosynthesis
- 7,9,7',9'-tetracis-Lycopene + 8.28144 prot_Q9M9Y8 => Lycopene in the chloroplast. 7,9,7',9'-tetracis-lycopene cis-trans-isomerase (EC 5.2.1.13), encoded by At1g06820. Imported from aragem model, gpr from Uniprot

MetaCyc:hexaprenyl diphosphate biosynthesis
- 3 H+, proton + 3 [PR0101] Isopentenyl_diphosphate + [PR010301] trans_trans-Farnesyl_diphosphate + 0.447201 prot_standard => 3 Diphosphate, Pyrophosphate + all-trans-Hexaprenyl diphosphate in the chloroplast. (2E,6E)-farnesyl-diphosphate:isopentenyl-diphosphate farnesyltranstransferase (adding 3 isopentenyl units) (EC 2.5.1.83), no gene assigned. Evidence and GPR from Uniprot or BRENDA

MetaCyc:heptaprenyl diphosphate biosynthesis
- 3 H+, proton + 4 [PR0101] Isopentenyl_diphosphate + [PR010301] trans_trans-Farnesyl_diphosphate + 0.447201 prot_standard => 4 Diphosphate, Pyrophosphate + all-trans-Heptaprenyl diphosphate in the chloroplast. (2E,6E)-farnesyl-diphosphate:isopentenyl-diphosphate farnesyltranstransferase (adding 4 isopentenyl units) (EC 2.5.1.30), no gene assigned. Evidence and GPR from Uniprot or BRENDA

MetaCyc:octaprenyl diphosphate biosynthesis
- 3 H+, proton + 5 [PR0101] Isopentenyl_diphosphate + [PR010301] trans_trans-Farnesyl_diphosphate + 0.447201 prot_standard => 5 Diphosphate, Pyrophosphate + all-trans-Octaprenyl diphosphate in the chloroplast. (2E,6E)-farnesyl-diphosphate:isopentenyl-diphosphate farnesyltranstransferase (adding 5 isopentenyl units) (EC 2.5.1.90), no gene assigned. Evidence and GPR from Uniprot or BRENDA

MetaCyc:nonaprenyl diphosphate biosynthesis I
- 3 H+, proton + 7 [PR0101] Isopentenyl_diphosphate + Geranyl_diphosphate + 0.447201 prot_standard => 7 Diphosphate, Pyrophosphate + all-trans-Nonaprenyl diphosphate in the chloroplast. geranyl-diphosphate:isopentenyl-diphosphate transtransferase (adding 7 isopentenyl units) (EC 2.5.1.84), no gene assigned. Imported from aragem model, gpr from Uniprot

MetaCyc:nonaprenyl diphosphate biosynthesis II
- 3 H+, proton + 5 [PR0101] Isopentenyl_diphosphate + Geranylgeranyl_diphosphate + 0.430649 prot_Q76FS5 => 5 Diphosphate, Pyrophosphate + all-trans-Nonaprenyl diphosphate in the chloroplast. geranylgeranyl-diphosphate:isopentenyl-diphosphate transtransferase (adding 5 isopentenyl units; 2.5.1.85, encoded by At1g17050.
- 3 H+, proton + 5 [PR0101] Isopentenyl_diphosphate + Geranylgeranyl_diphosphate + 0.4159 prot_Q8S948 => 5 Diphosphate, Pyrophosphate + all-trans-Nonaprenyl diphosphate in the chloroplast. geranylgeranyl-diphosphate:isopentenyl-diphosphate transtransferase (adding 5 isopentenyl units; 2.5.1.85, encoded by At1g78510.

MetaCyc:ascorbate glutathione cycle
- Hydrogen peroxide + 2 Ascorbate + 0.0153213 prot_G00071 => 2 H2O, water + 2 Monodehydroascorbate in the chloroplast. L-ascorbate peroxidase (EC 1.11.1.11), encoded by ATN13_1G69710.
- Hydrogen peroxide + 2 Ascorbate + 0.0138933 prot_G00954 => 2 H2O, water + 2 Monodehydroascorbate in the chloroplast. L-ascorbate peroxidase (EC 1.11.1.11), encoded by ATN13_4G15970.

MetaCyc:CO2 fixation into oxaloacetate (anaplerotic)
- H+, proton + Bicarbonate + 27.0616 prot_G00889 => H2O, water + CO2, carbon dioxide in the chloroplast. carbonate hydro-lyase (carbon-dioxide-forming) (EC 4.2.1.1), encoded by ATN13_3G10570.
- H2O, water + CO2, carbon dioxide + 2.70616 prot_G00889 => H+, proton + Bicarbonate in the chloroplast. carbonate hydro-lyase (carbon-dioxide-forming) (reversible) (EC 4.2.1.1), encoded by ATN13_3G10570.

MetaCyc:cyanate degradation
- H+, proton + Bicarbonate + 27.0616 prot_G00889 => H2O, water + CO2, carbon dioxide in the chloroplast. carbonate hydro-lyase (carbon-dioxide-forming) (EC 4.2.1.1), encoded by ATN13_3G10570.
- H2O, water + CO2, carbon dioxide + 2.70616 prot_G00889 => H+, proton + Bicarbonate in the chloroplast. carbonate hydro-lyase (carbon-dioxide-forming) (reversible) (EC 4.2.1.1), encoded by ATN13_3G10570.

MetaCyc:NADPH repair (eukaryotes)
- Adenosine 5-triphosphate + (6S)-6beta-Hydroxy-1,4,5,6-tetrahydronicotinamide-adenine dinucleotide phosphate + 32.0825 prot_Q94AF2 => Nicotinamide adenine dinucleotide phosphate - reduced + Adenosine 5-diphosphate + Orthophosphate + H+, proton in the chloroplast. (6S)-6beta-hydroxy-1,4,5,6-tetrahydronicotinamide-adenine-dinucleotide-phosphate hydro-lyase (ATP-hydrolysing; NADPH-forming) (EC 4.2.1.93), encoded by At5g19150. Evidence and GPR from Uniprot or BRENDA

MetaCyc:D-serine degradation
- Dehydroalanine + 0.447201 prot_standard => 2-Iminopropanoate in the chloroplast. R11100 (EC 4.1.99.1, 4.1.99.2, 4.3.1.17, 4.3.3.8), no gene assigned. Evidence and GPR from Uniprot or BRENDA
- H2O, water + 2-Iminopropanoate + 0.447201 prot_standard => Pyruvate + Ammonia in the chloroplast. 2-iminopropanoate aminohydrolase (EC 3.5.99.10, 4.1.99.1, 4.1.99.2, 4.3.1.17), no gene assigned. Evidence and GPR from Uniprot or BRENDA

ADN salvage
- Adenosine 5-triphosphate + D-Ribose + 0.855993 prot_G00212 => Adenosine 5-diphosphate + H+, proton + D-Ribose 5-phosphate in the chloroplast. Ribokinase (EC 2.7.1.15), encoded by ATN13_1G25950.

MetaCyc:sulfoquinovosyl diacylglycerol biosynthesis
- UDP-Glucose + H+, proton + Sulfite + 125.778 prot_G01098 => H2O, water + UDP-6-sulfoquinovose in the chloroplast. UDP-sulfoquinovose synthase (EC 3.13.1.1), encoded by ATN13_4G40210.

MetaCyc:UDP-alpha-D-galactose biosynthesis
- UDP-Glucose + 0.189036 prot_G00610 => UDP-alpha-D-galactose in the chloroplast. UDPG epimerase (EC 5.1.3.2), encoded by ATN13_2G38060.
- UDP-alpha-D-galactose + 0.189036 prot_G00610 => UDP-Glucose in the chloroplast. UDPG epimerase (reversible) (EC 5.1.3.2), encoded by ATN13_2G38060.

UDP-galactose synthesis
- UDP-Glucose + 0.189036 prot_G00610 => UDP-alpha-D-galactose in the chloroplast. UDPG epimerase (EC 5.1.3.2), encoded by ATN13_2G38060.
- UDP-alpha-D-galactose + 0.189036 prot_G00610 => UDP-Glucose in the chloroplast. UDPG epimerase (reversible) (EC 5.1.3.2), encoded by ATN13_2G38060.